# Cardiolipin Biosynthesis CL(i-12:0/i-22:0/i-14:0/a-13:0) (SMP0054438, PW055346)

Organism: Homo sapiens
Category: Disease

## Description
Cardiolipin (CL) is an important component of the inner mitochondrial membrane where it constitutes about 20% of the total lipid composition. It is essential for the optimal function of numerous enzymes that are involved in mitochondrial energy metabolism. (Wikipedia) Cardiolipin biosynthesis occurs mainly in the mitochondria, but there also exists an alternative synthesis route for CDP-diacylglycerol that takes place in the endoplasmic reticulum. This second route may supplement this pathway. All membrane-localized enzymes are coloured dark green in the image. First, dihydroxyacetone phosphate (or glycerone phosphate) from glycolysis is used by the cytosolic enzyme glycerol-3-phosphate dehydrogenase [NAD(+)] to synthesize sn-glycerol 3-phosphate. Second, the mitochondrial outer membrane enzyme glycerol-3-phosphate acyltransferase esterifies an acyl-group to the sn-1 position of sn-glycerol 3-phosphate to form 1-acyl-sn-glycerol 3-phosphate (lysophosphatidic acid or LPA). Third, the enzyme 1-acyl-sn-glycerol-3-phosphate acyltransferase converts LPA into phosphatidic acid (PA or 1,2-diacyl-sn-glycerol 3-phosphate) by esterifying an acyl-group to the sn-2 position of the glycerol backbone. PA is then transferred to the inner mitochondrial membrane to continue cardiolipin synthesis. Fourth, magnesium-dependent phosphatidate cytidylyltransferase catalyzes the conversion of PA into CDP-diacylglycerol. Fifth, CDP-diacylglycerol--glycerol-3-phosphate 3-phosphatidyltransferase synthesizes phosphatidylglycerophosphate (PGP). Sixth, phosphatidylglycerophosphatase and protein-tyrosine phosphatase dephosphorylates PGP to form phosphatidylglycerol (PG). Last, cardiolipin synthase catalyzes the synthesis of cardiolipin by transferring a phosphatidyl group from a second CDP-diacylglycerol to PG. It requires a divalent metal cation cofactor. Newly synthesized cardiolipins undergo remodeling, a process carried out by the enzyme tafazzin. A mutated tafazzin gene disrupts this post-synthetic remodeling and causes Barth syndrome (BTHS), an X-linked human disease (PMID: 16973164). BTHS patients seem to lack acyl specificity and consequently, many potential cardiolipin species can exist (PMID: 16226238).

## Proteins
Phosphatidate cytidylyltransferase 2 (CDS2, O95674); Cardiolipin synthase (CRLS1, Q9UJA2); CDP-diacylglycerol--glycerol-3-phosphate 3-phosphatidyltransferase, mitochondrial (PGS1, Q32NB8); Glycerol-3-phosphate acyltransferase 1, mitochondrial (GPAM, Q9HCL2); Glycerol-3-phosphate dehydrogenase [NAD(+)], cytoplasmic (GPD1, P21695); Phosphatidylglycerophosphatase and protein-tyrosine phosphatase 1 (PTPMT1, Q8WUK0); 1-acyl-sn-glycerol-3-phosphate acyltransferase epsilon (AGPAT5, Q9NUQ2)

## Metabolites
CDP-DG(i-12:0/i-22:0); CDP-DG(i-14:0/a-13:0); CL(i-12:0/i-22:0/i-14:0/a-13:0); Coenzyme A; Cytidine monophosphate; Cytidine triphosphate; Dihydroxyacetone phosphate; Glycerol 3-phosphate; Hydrogen Ion; Isodocosanoyl-CoA; Isododecanoyl-CoA; LPA(i-12:0/0:0); NAD; NADH; PA(i-12:0/i-22:0); PG(i-12:0/i-22:0); PGP(i-12:0/i-22:0); Phosphate; Pyrophosphate; Water

## Steps
1. NADH + Dihydroxyacetone phosphate + Hydrogen Ion => NAD + Glycerol 3-phosphate; catalyst: Glycerol-3-phosphate dehydrogenase [NAD(+)], cytoplasmic (GPD1)
2. Isododecanoyl-CoA + Glycerol 3-phosphate => Coenzyme A + LPA(i-12:0/0:0); catalyst: Glycerol-3-phosphate acyltransferase 1, mitochondrial (GPAM)
3. LPA(i-12:0/0:0) + Isodocosanoyl-CoA => Coenzyme A + PA(i-12:0/i-22:0); catalyst: 1-acyl-sn-glycerol-3-phosphate acyltransferase epsilon (AGPAT5)
4. PA(i-12:0/i-22:0) + Cytidine triphosphate => CDP-DG(i-12:0/i-22:0) + Pyrophosphate; catalyst: Phosphatidate cytidylyltransferase 2 (CDS2); EC 2.7.7.41
5. CDP-DG(i-12:0/i-22:0) + Glycerol 3-phosphate => Cytidine monophosphate + PGP(i-12:0/i-22:0); catalyst: CDP-diacylglycerol--glycerol-3-phosphate 3-phosphatidyltransferase, mitochondrial (PGS1); EC 2.7.8.5
6. Water + PGP(i-12:0/i-22:0) => PG(i-12:0/i-22:0) + Phosphate; catalyst: Phosphatidylglycerophosphatase and protein-tyrosine phosphatase 1 (PTPMT1)
7. PG(i-12:0/i-22:0) + CDP-DG(i-14:0/a-13:0) => Cytidine monophosphate + CL(i-12:0/i-22:0/i-14:0/a-13:0); catalyst: Cardiolipin synthase (CRLS1)

## Linked pathways
Glycolysis via Dihydroxyacetone phosphate

## References
PMID 16678169, PMID 21173190, PMID 22409430, PMID 18238778, PMID 16460752, PMID 24549054, PMID 7772607, PMID 14702039, PMID 17974005